One subsystem of genericHuman2 (SysBioChalmers/LiverCellMetabolismSimulation), a genome-scale metabolic model of Homo sapiens: 59 reactions and 22 genes.

1. HMR_7335, EC 2.4.99.6
   CMP-N-acetylneuraminate + l2fn2m2masn -> CMP + keratan sulfate I biosynthesis, precursor 1  (Golgi apparatus)
   Genes: ST3GAL4 or ST3GAL3

2. HMR_7336
   keratan sulfate I biosynthesis, precursor 1 + UDP-N-acetylglucosamine -> keratan sulfate I biosynthesis, precursor 2 + UDP  (Golgi apparatus)
   Genes: B3GNT7 or B3GNT2 or B4GAT1 or QTGAL or B3GNT4 or B3GNT8 or B3GNT3

3. HMR_7337
   keratan sulfate I biosynthesis, precursor 2 + UDP-galactose -> keratan sulfate I biosynthesis, precursor 3 + UDP  (Golgi apparatus)
   Genes: B4GALT1 or B4GALT2 or B4GALT5 or B4GALT3

4. HMR_7338
   keratan sulfate I biosynthesis, precursor 3 + UDP-N-acetylglucosamine -> keratan sulfate I biosynthesis, precursor 4 + UDP  (Golgi apparatus)
   Genes: B3GNT7 or B3GNT2 or B4GAT1 or QTGAL or B3GNT4 or B3GNT8 or B3GNT3

5. HMR_7339, EC 2.8.2.-
   keratan sulfate I biosynthesis, precursor 4 + PAPS -> keratan sulfate I biosynthesis, precursor 5 + PAP  (Golgi apparatus)
   Genes: CHST5 or CHST4 or CHST2 or CHST6

6. HMR_7340
   keratan sulfate I biosynthesis, precursor 5 + UDP-galactose -> keratan sulfate I biosynthesis, precursor 6 + UDP  (Golgi apparatus)
   Genes: B4GALT1 or B4GALT2 or B4GALT5 or B4GALT3

7. HMR_7341
   keratan sulfate I biosynthesis, precursor 6 + UDP-N-acetylglucosamine -> keratan sulfate I biosynthesis, precursor 7 + UDP  (Golgi apparatus)
   Genes: B3GNT7 or B3GNT2 or B4GAT1 or QTGAL or B3GNT4 or B3GNT8 or B3GNT3

8. HMR_7342, EC 2.8.2.-
   keratan sulfate I biosynthesis, precursor 7 + PAPS -> keratan sulfate I biosynthesis, precursor 8 + PAP  (Golgi apparatus)
   Genes: CHST5 or CHST4 or CHST2 or CHST6

9. HMR_7343
   keratan sulfate I biosynthesis, precursor 8 + UDP-galactose -> keratan sulfate I biosynthesis, precursor 9 + UDP  (Golgi apparatus)
   Genes: B4GALT1 or B4GALT2 or B4GALT5 or B4GALT3

10. HMR_7344
   keratan sulfate I biosynthesis, precursor 9 + UDP-N-acetylglucosamine -> keratan sulfate I biosynthesis, precursor 10 + UDP  (Golgi apparatus)
   Genes: B3GNT7 or B3GNT2 or B4GAT1 or QTGAL or B3GNT4 or B3GNT8 or B3GNT3

11. HMR_7345, EC 2.8.2.-
   keratan sulfate I biosynthesis, precursor 10 + PAPS -> keratan sulfate I biosynthesis, precursor 11 + PAP  (Golgi apparatus)
   Genes: CHST5 or CHST4 or CHST2 or CHST6

12. HMR_7346
   keratan sulfate I biosynthesis, precursor 11 + UDP-galactose -> keratan sulfate I biosynthesis, precursor 12 + UDP  (Golgi apparatus)
   Genes: B4GALT1 or B4GALT2 or B4GALT5 or B4GALT3

13. HMR_7347
   keratan sulfate I biosynthesis, precursor 12 + UDP-N-acetylglucosamine -> keratan sulfate I biosynthesis, precursor 13 + UDP  (Golgi apparatus)
   Genes: B3GNT7 or B3GNT2 or B4GAT1 or QTGAL or B3GNT4 or B3GNT8 or B3GNT3

14. HMR_7348, EC 2.8.2.-
   keratan sulfate I biosynthesis, precursor 13 + PAPS -> keratan sulfate I biosynthesis, precursor 14 + PAP  (Golgi apparatus)
   Genes: CHST5 or CHST4 or CHST2 or CHST6

15. HMR_7349
   keratan sulfate I biosynthesis, precursor 14 + UDP-galactose -> keratan sulfate I biosynthesis, precursor 15 + UDP  (Golgi apparatus)
   Genes: B4GALT1 or B4GALT2 or B4GALT5 or B4GALT3

16. HMR_7350
   keratan sulfate I biosynthesis, precursor 15 + UDP-N-acetylglucosamine -> keratan sulfate I biosynthesis, precursor 16 + UDP  (Golgi apparatus)
   Genes: B3GNT7 or B3GNT2 or B4GAT1 or QTGAL or B3GNT4 or B3GNT8 or B3GNT3

17. HMR_7351, EC 2.8.2.-
   keratan sulfate I biosynthesis, precursor 16 + PAPS -> keratan sulfate I biosynthesis, precursor 17 + PAP  (Golgi apparatus)
   Genes: CHST5 or CHST4 or CHST2 or CHST6

18. HMR_7352
   keratan sulfate I biosynthesis, precursor 17 + UDP-galactose -> keratan sulfate I biosynthesis, precursor 18 + UDP  (Golgi apparatus)
   Genes: B4GALT1 or B4GALT2 or B4GALT5 or B4GALT3

19. HMR_7353
   keratan sulfate I biosynthesis, precursor 18 + UDP-N-acetylglucosamine -> keratan sulfate I biosynthesis, precursor 19 + UDP  (Golgi apparatus)
   Genes: B3GNT7 or B3GNT2 or B4GAT1 or QTGAL or B3GNT4 or B3GNT8 or B3GNT3

20. HMR_7354, EC 2.8.2.-
   keratan sulfate I biosynthesis, precursor 19 + PAPS -> keratan sulfate I biosynthesis, precursor 20 + PAP  (Golgi apparatus)
   Genes: CHST5 or CHST4 or CHST2 or CHST6

21. HMR_7355
   keratan sulfate I biosynthesis, precursor 20 + UDP-galactose -> keratan sulfate I biosynthesis, precursor 21 + UDP  (Golgi apparatus)
   Genes: B4GALT1 or B4GALT2 or B4GALT5 or B4GALT3

22. HMR_7356
   keratan sulfate I biosynthesis, precursor 21 + UDP-N-acetylglucosamine -> keratan sulfate I biosynthesis, precursor 22 + UDP  (Golgi apparatus)
   Genes: B3GNT7 or B3GNT2 or B4GAT1 or QTGAL or B3GNT4 or B3GNT8 or B3GNT3

23. HMR_7357, EC 2.8.2.-
   keratan sulfate I biosynthesis, precursor 22 + PAPS -> keratan sulfate I biosynthesis, precursor 23 + PAP  (Golgi apparatus)
   Genes: CHST5 or CHST4 or CHST2 or CHST6

24. HMR_7358
   keratan sulfate I biosynthesis, precursor 23 + UDP-galactose -> keratan sulfate I biosynthesis, precursor 24 + UDP  (Golgi apparatus)
   Genes: B4GALT1 or B4GALT2 or B4GALT5 or B4GALT3

25. HMR_7359
   keratan sulfate I biosynthesis, precursor 24 + UDP-N-acetylglucosamine -> keratan sulfate I biosynthesis, precursor 25 + UDP  (Golgi apparatus)
   Genes: B3GNT7 or B3GNT2 or B4GAT1 or QTGAL or B3GNT4 or B3GNT8 or B3GNT3

26. HMR_7360, EC 2.8.2.-
   keratan sulfate I biosynthesis, precursor 25 + PAPS -> keratan sulfate I biosynthesis, precursor 26 + PAP  (Golgi apparatus)
   Genes: CHST5 or CHST4 or CHST2 or CHST6

27. HMR_7361
   keratan sulfate I biosynthesis, precursor 26 + UDP-galactose -> keratan sulfate I biosynthesis, precursor 27 + UDP  (Golgi apparatus)
   Genes: B4GALT1 or B4GALT2 or B4GALT5 or B4GALT3

28. HMR_7362
   keratan sulfate I biosynthesis, precursor 27 + UDP-N-acetylglucosamine -> keratan sulfate I biosynthesis, precursor 28 + UDP  (Golgi apparatus)
   Genes: B3GNT7 or B3GNT2 or B4GAT1 or QTGAL or B3GNT4 or B3GNT8 or B3GNT3

29. HMR_7363, EC 2.8.2.-
   keratan sulfate I biosynthesis, precursor 28 + PAPS -> keratan sulfate I biosynthesis, precursor 29 + PAP  (Golgi apparatus)
   Genes: CHST5 or CHST4 or CHST2 or CHST6

30. HMR_7364
   keratan sulfate I biosynthesis, precursor 29 + UDP-galactose -> keratan sulfate I biosynthesis, precursor 30 + UDP  (Golgi apparatus)
   Genes: B4GALT1 or B4GALT2 or B4GALT5 or B4GALT3

31. HMR_7365
   keratan sulfate I biosynthesis, precursor 30 + UDP-N-acetylglucosamine -> keratan sulfate I biosynthesis, precursor 31 + UDP  (Golgi apparatus)
   Genes: B3GNT7 or B3GNT2 or B4GAT1 or QTGAL or B3GNT4 or B3GNT8 or B3GNT3

32. HMR_7366, EC 2.8.2.-
   keratan sulfate I biosynthesis, precursor 31 + PAPS -> keratan sulfate I biosynthesis, precursor 32 + PAP  (Golgi apparatus)
   Genes: CHST5 or CHST4 or CHST2 or CHST6

33. HMR_7367
   keratan sulfate I biosynthesis, precursor 32 + UDP-galactose -> keratan sulfate I biosynthesis, precursor 33 + UDP  (Golgi apparatus)
   Genes: B4GALT1 or B4GALT2 or B4GALT5 or B4GALT3

34. HMR_7368
   keratan sulfate I biosynthesis, precursor 33 + UDP-N-acetylglucosamine -> keratan sulfate I biosynthesis, precursor 34 + UDP  (Golgi apparatus)
   Genes: B3GNT7 or B3GNT2 or B4GAT1 or QTGAL or B3GNT4 or B3GNT8 or B3GNT3

35. HMR_7369, EC 2.8.2.-
   keratan sulfate I biosynthesis, precursor 34 + PAPS -> keratan sulfate I biosynthesis, precursor 35 + PAP  (Golgi apparatus)
   Genes: CHST5 or CHST4 or CHST2 or CHST6

36. HMR_7370
   keratan sulfate I biosynthesis, precursor 35 + UDP-galactose -> keratan sulfate I biosynthesis, precursor 36 + UDP  (Golgi apparatus)
   Genes: B4GALT1 or B4GALT2 or B4GALT5 or B4GALT3

37. HMR_7371, EC 2.8.2.17, 2.8.2.21
   keratan sulfate I biosynthesis, precursor 36 + PAPS -> keratan sulfate I + PAP  (Golgi apparatus)
   Genes: CHST3 or CHST7 or CHST1

38. HMR_7442, EC 2.4.99.4
   CMP-N-acetylneuraminate + core 2 -> CMP + keratan sulfate II biosynthesis, precursor 1  (Golgi apparatus)
   Genes: ST3GAL1 or ST3GAL4 or ST3GAL2

39. HMR_7443
   keratan sulfate II biosynthesis, precursor 1 + UDP-galactose -> keratan sulfate II biosynthesis, precursor 2 + UDP  (Golgi apparatus)
   Genes: B4GALT1 or B4GALT2 or B4GALT5 or B4GALT3

40. HMR_7444
   keratan sulfate II biosynthesis, precursor 2 + UDP-N-acetylglucosamine -> keratan sulfate II biosynthesis, precursor 3 + UDP  (Golgi apparatus)
   Genes: B3GNT7 or B3GNT2 or B4GAT1 or QTGAL or B3GNT4 or B3GNT8 or B3GNT3

41. HMR_7445
   keratan sulfate II biosynthesis, precursor 3 + UDP-galactose -> keratan sulfate II biosynthesis, precursor 4 + UDP  (Golgi apparatus)
   Genes: B4GALT1 or B4GALT2 or B4GALT5 or B4GALT3

42. HMR_7446
   keratan sulfate II biosynthesis, precursor 4 + UDP-N-acetylglucosamine -> keratan sulfate II biosynthesis, precursor 5 + UDP  (Golgi apparatus)
   Genes: B3GNT7 or B3GNT2 or B4GAT1 or QTGAL or B3GNT4 or B3GNT8 or B3GNT3

43. HMR_7447, EC 2.8.2.-
   keratan sulfate II biosynthesis, precursor 5 + PAPS -> keratan sulfate II biosynthesis, precursor 6 + PAP  (Golgi apparatus)
   Genes: CHST5 or CHST4 or CHST2 or CHST6

44. HMR_7448
   keratan sulfate II biosynthesis, precursor 6 + UDP-galactose -> keratan sulfate II biosynthesis, precursor 7 + UDP  (Golgi apparatus)
   Genes: B4GALT1 or B4GALT2 or B4GALT5 or B4GALT3

45. HMR_7449
   keratan sulfate II biosynthesis, precursor 7 + UDP-N-acetylglucosamine -> keratan sulfate II biosynthesis, precursor 8 + UDP  (Golgi apparatus)
   Genes: B3GNT7 or B3GNT2 or B4GAT1 or QTGAL or B3GNT4 or B3GNT8 or B3GNT3

46. HMR_7450, EC 2.8.2.-
   keratan sulfate II biosynthesis, precursor 8 + PAPS -> keratan sulfate II biosynthesis, precursor 9 + PAP  (Golgi apparatus)
   Genes: CHST5 or CHST4 or CHST2 or CHST6

47. HMR_7451
   keratan sulfate II biosynthesis, precursor 9 + UDP-galactose -> keratan sulfate II biosynthesis, precursor 10 + UDP  (Golgi apparatus)
   Genes: B4GALT1 or B4GALT2 or B4GALT5 or B4GALT3

48. HMR_7452, EC 2.8.2.17, 2.8.2.21
   keratan sulfate II biosynthesis, precursor 10 + PAPS -> keratan sulfate II (core 2-linked) + PAP  (Golgi apparatus)
   Genes: CHST3 or CHST7 or CHST1

49. HMR_7471
   core 4 + 2 UDP-galactose -> keratan sulfate II (core 4-linked), biosynthesis, precursor 1 + 2 UDP  (Golgi apparatus)
   Genes: B4GALT1 or B4GALT2 or B4GALT5 or B4GALT3

50. HMR_7472, EC 2.4.99.4
   CMP-N-acetylneuraminate + keratan sulfate II (core 4-linked), biosynthesis, precursor 1 -> CMP + keratan sulfate II (core 4-linked), biosynthesis, precursor 2  (Golgi apparatus)
   Genes: ST3GAL1 or ST3GAL4 or ST3GAL2

51. HMR_7473
   keratan sulfate II (core 4-linked), biosynthesis, precursor 2 + UDP-N-acetylglucosamine -> keratan sulfate II (core 4-linked), biosynthesis, precursor 3 + UDP  (Golgi apparatus)
   Genes: B3GNT7 or B3GNT2 or B4GAT1 or QTGAL or B3GNT4 or B3GNT8 or B3GNT3

52. HMR_7474
   keratan sulfate II (core 4-linked), biosynthesis, precursor 3 + UDP-galactose -> keratan sulfate II (core 4-linked), biosynthesis, precursor 4 + UDP  (Golgi apparatus)
   Genes: B4GALT1 or B4GALT2 or B4GALT5 or B4GALT3

53. HMR_7475
   keratan sulfate II (core 4-linked), biosynthesis, precursor 4 + UDP-N-acetylglucosamine -> keratan sulfate II (core 4-linked), biosynthesis, precursor 5 + UDP  (Golgi apparatus)
   Genes: B3GNT7 or B3GNT2 or B4GAT1 or QTGAL or B3GNT4 or B3GNT8 or B3GNT3

54. HMR_7476, EC 2.8.2.-
   keratan sulfate II (core 4-linked), biosynthesis, precursor 5 + PAPS -> keratan sulfate II (core 4-linked), biosynthesis, precursor 6 + PAP  (Golgi apparatus)
   Genes: CHST5 or CHST4 or CHST2 or CHST6

55. HMR_7477
   keratan sulfate II (core 4-linked), biosynthesis, precursor 6 + UDP-galactose -> keratan sulfate II (core 4-linked), biosynthesis, precursor 7 + UDP  (Golgi apparatus)
   Genes: B4GALT1 or B4GALT2 or B4GALT5 or B4GALT3

56. HMR_7478
   keratan sulfate II (core 4-linked), biosynthesis, precursor 7 + UDP-N-acetylglucosamine -> keratan sulfate II (core 4-linked), biosynthesis, precursor 8 + UDP  (Golgi apparatus)
   Genes: B3GNT7 or B3GNT2 or B4GAT1 or QTGAL or B3GNT4 or B3GNT8 or B3GNT3

57. HMR_7479, EC 2.8.2.-
   keratan sulfate II (core 4-linked), biosynthesis, precursor 8 + PAPS -> keratan sulfate II (core 4-linked), biosynthesis, precursor 9 + PAP  (Golgi apparatus)
   Genes: CHST5 or CHST4 or CHST2 or CHST6

58. HMR_7480
   keratan sulfate II (core 4-linked), biosynthesis, precursor 9 + UDP-galactose -> keratan sulfate II (core 4-linked), biosynthesis, precursor 10 + UDP  (Golgi apparatus)
   Genes: B4GALT1 or B4GALT2 or B4GALT5 or B4GALT3

59. HMR_7481, EC 2.8.2.17, 2.8.2.21
   keratan sulfate II (core 4-linked), biosynthesis, precursor 10 + PAPS -> keratan sulfate II (core 4-linked) + PAP  (Golgi apparatus)
   Genes: CHST3 or CHST7 or CHST1

Genes: ST3GAL4, ST3GAL3, B3GNT7, B3GNT2, B4GAT1, QTGAL, B3GNT4, B3GNT8, B3GNT3, B4GALT1, B4GALT2, B4GALT5, B4GALT3, CHST5, CHST4, CHST2, CHST6, CHST3, CHST7, CHST1, ST3GAL1, ST3GAL2

Subsystem: Keratan sulfate biosynthesis